Phenazine biosynthesis - Pseudomonas aeruginosa MTB-1
KEGG pathway paem00405
Organism: Pseudomonas aeruginosa MTB-1 (Prokaryotes > Bacteria > other Gammaproteobacteria > Pseudomonas)
The steps and any description are KEGG's general ones. This genome's genes are matched to them by orthology.
Class: Metabolism > Biosynthesis of other secondary metabolites

[Pyocyanine biosynthesis, chorismate => pyocyanine (module M00835, complete in this genome)]
(1) Chorismate => 2-Amino-2-deoxyisochorismate. 2-Amino-2-deoxyisochorismate + L-Glutamate <=> Chorismate + L-Glutamine (R08956, EC 2.6.1.86). Catalysed by 2-amino-4-deoxychorismate synthase: U769_03780, U769_16140.
(2) 2-Amino-2-deoxyisochorismate => (5S,6S)-6-Amino-5-hydroxycyclohexa-1,3-diene-1-carboxylate. 2-Amino-2-deoxyisochorismate + H2O <=> (5S,6S)-6-Amino-5-hydroxycyclohexa-1,3-diene-1-carboxylate + Pyruvate (R11463, EC 3.3.2.15). Catalysed by trans-2,3-dihydro-3-hydroxyanthranilic acid synthase: U769_03785, U769_16145.
(3) (5S,6S)-6-Amino-5-hydroxycyclohexa-1,3-diene-1-carboxylate <=> (1R,6S)-6-Amino-5-oxocyclohex-2-ene-1-carboxylate (R09707, EC 5.3.3.17). Catalysed by trans-2,3-dihydro-3-hydroxyanthranilate isomerase: U769_03775, U769_16135.
(4) (1R,6S)-6-Amino-5-oxocyclohex-2-ene-1-carboxylate => (1R,5aS,6R)-4a-Hydroxy-1,4,4a,5,5a,6,9,10a-octahydrophenazine-1,6-dicarboxylate. 2 (1R,6S)-6-Amino-5-oxocyclohex-2-ene-1-carboxylate <=> (1R,5aS,6R)-4a-Hydroxy-1,4,4a,5,5a,6,9,10a-octahydrophenazine-1,6-dicarboxylate + H2O (R11568). Catalysed by phenazine biosynthesis protein: U769_03795, U769_03800, U769_16155, U769_16160.
(5) (1R,5aS,6R)-4a-Hydroxy-1,4,4a,5,5a,6,9,10a-octahydrophenazine-1,6-dicarboxylate => (1R,6R)-1,4,5,5a,6,9-Hexahydrophenazine-1,6-dicarboxylate. (1R,5aS,6R)-4a-Hydroxy-1,4,4a,5,5a,6,9,10a-octahydrophenazine-1,6-dicarboxylate <=> (1R,6R)-1,4,5,5a,6,9-Hexahydrophenazine-1,6-dicarboxylate + H2O (R11569). Catalysed by phenazine biosynthesis protein: U769_03795, U769_03800, U769_16155, U769_16160.
(6) (1R,6R)-1,4,5,5a,6,9-Hexahydrophenazine-1,6-dicarboxylate => (1R,10aS)-1,4,10,10a-Tetrahydrophenazine-1-carboxylate. (1R,6R)-1,4,5,5a,6,9-Hexahydrophenazine-1,6-dicarboxylate + Oxygen <=> (1R,10aS)-1,4,10,10a-Tetrahydrophenazine-1-carboxylate + Hydrogen peroxide + CO2 (R11570). Non-enzymatic.
(7) (1R,10aS)-1,4,10,10a-Tetrahydrophenazine-1-carboxylate => (10aS)-10,10a-Dihydrophenazine-1-carboxylate. (1R,10aS)-1,4,10,10a-Tetrahydrophenazine-1-carboxylate + Oxygen <=> (10aS)-10,10a-Dihydrophenazine-1-carboxylate + Hydrogen peroxide (R11491, EC 1.10.3.16). Catalysed by dihydrophenazinedicarboxylate synthase: U769_03770, U769_16130.
(8) (10aS)-10,10a-Dihydrophenazine-1-carboxylate <=> 5,10-Dihydrophenazine-1-carboxylate (R11576). Non-enzymatic.
(9) 5,10-Dihydrophenazine-1-carboxylate => Phenazine-1-carboxylate. 5,10-Dihydrophenazine-1-carboxylate + Oxygen <=> Phenazine-1-carboxylate + Hydrogen peroxide (R11577). Non-enzymatic.
(10) Phenazine-1-carboxylate => 5-Methylphenazine-1-carboxylate. S-Adenosyl-L-methionine + Phenazine-1-carboxylate + H+ <=> S-Adenosyl-L-homocysteine + 5-Methylphenazine-1-carboxylate (R11533, EC 2.1.1.327). Catalysed by phenazine-1-carboxylate N-methyltransferase: U769_03805.
(11) 5-Methylphenazine-1-carboxylate => Pyocyanine. 5-Methylphenazine-1-carboxylate + NADH + Oxygen <=> Pyocyanine + NAD+ + CO2 + H2O (R11346, EC 1.14.13.218). Catalysed by 5-methylphenazine-1-carboxylate 1-monooxygenase: U769_03765.

[PQS (Pseudomonas quinolone signal) biosynthesis, anthranilate (+ octanoyl-CoA) => HHQ => PQS (module M01065, complete in this genome)]
(1) Anthranilate => Anthraniloyl-CoA. ATP + Anthranilate + CoA <=> AMP + Diphosphate + Anthraniloyl-CoA (R00982, EC 6.2.1.32). Catalysed by anthranilate-CoA ligase: U769_20835.
(2) Anthraniloyl-CoA => S-Anthraniloyl-L-cysteinyl-protein. Anthraniloyl-CoA + L-Cysteinyl-protein <=> S-Anthraniloyl-L-cysteinyl-protein + CoA (R11586, EC 2.3.1.262). Catalysed by anthraniloyl-CoA anthraniloyltransferase: U769_20820.
(3) S-Anthraniloyl-L-cysteinyl-protein => (2-Aminobenzoyl)acetyl-CoA. S-Anthraniloyl-L-cysteinyl-protein + Malonyl-CoA <=> (2-Aminobenzoyl)acetyl-CoA + CO2 + S-Anthraniloyl-L-cysteinyl-protein (R11587, EC 2.3.1.262). Catalysed by anthraniloyl-CoA anthraniloyltransferase: U769_20820.
(4) (2-Aminobenzoyl)acetyl-CoA => (2-Aminobenzoyl)acetate. (2-Aminobenzoyl)acetyl-CoA + H2O <=> (2-Aminobenzoyl)acetate + CoA (R11542, EC 3.1.2.32). Catalysed by 2-aminobenzoylacetyl-CoA thioesterase: U769_20815.
(5) New starting compound: Octanoyl-CoA => S-Octanoyl-L-cysteinyl-protein. Octanoyl-CoA + L-Cysteinyl-protein <=> S-Octanoyl-L-cysteinyl-protein + CoA (R10590, EC 2.3.1.230). Catalysed by 2-heptyl-4(1H)-quinolone synthase subunit PqsB: U769_20830; 2-heptyl-4(1H)-quinolone synthase subunit PqsC: U769_20825.
(6) S-Octanoyl-L-cysteinyl-protein + (2-Aminobenzoyl)acetate => 1-(2-Aminophenyl)decane-1,3-dione. S-Octanoyl-L-cysteinyl-protein + (2-Aminobenzoyl)acetate <=> 1-(2-Aminophenyl)decane-1,3-dione + CO2 + L-Cysteinyl-protein (R11589, EC 2.3.1.230). Catalysed by 2-heptyl-4(1H)-quinolone synthase subunit PqsB: U769_20830; 2-heptyl-4(1H)-quinolone synthase subunit PqsC: U769_20825.
(7) 1-(2-Aminophenyl)decane-1,3-dione => 2-Heptyl-4(1H)-quinolone. 1-(2-Aminophenyl)decane-1,3-dione <=> 2-Heptyl-4(1H)-quinolone + H2O (R11590, EC 2.3.1.230). Catalysed by 2-heptyl-4(1H)-quinolone synthase subunit PqsB: U769_20830; 2-heptyl-4(1H)-quinolone synthase subunit PqsC: U769_20825.
(8) 2-Heptyl-4(1H)-quinolone => 2-Heptyl-3-hydroxy-quinolone. 2-Heptyl-4(1H)-quinolone + NADH + H+ + Oxygen <=> 2-Heptyl-3-hydroxy-quinolone + NAD+ + H2O (R10467, EC 1.14.13.182). Catalysed by 2-heptyl-3-hydroxy-4(1H)-quinolone synthase: U769_12240.

[Further reactions]
  Chorismate => Anthranilate. Chorismate + L-Glutamine <=> Anthranilate + Pyruvate + L-Glutamate (R00986, EC 4.1.3.27). Catalysed by anthranilate synthase component I: U769_03115, U769_20810; anthranilate synthase component II: U769_03305, U769_20805.
  (1R,6R)-1,4,5,5a,6,9-Hexahydrophenazine-1,6-dicarboxylate => (1R,10aS)-1,4,10,10a-Tetrahydrophenazine-1,6-dicarboxylate. (1R,6R)-1,4,5,5a,6,9-Hexahydrophenazine-1,6-dicarboxylate + Oxygen <=> (1R,10aS)-1,4,10,10a-Tetrahydrophenazine-1,6-dicarboxylate + Hydrogen peroxide (R11489, EC 1.10.3.16). Catalysed by dihydrophenazinedicarboxylate synthase: U769_03770, U769_16130.
  (1R,10aS)-1,4,10,10a-Tetrahydrophenazine-1,6-dicarboxylate => (5aS)-5,5a-Dihydrophenazine-1,6-dicarboxylate. (1R,10aS)-1,4,10,10a-Tetrahydrophenazine-1,6-dicarboxylate + Oxygen <=> (5aS)-5,5a-Dihydrophenazine-1,6-dicarboxylate + Hydrogen peroxide (R11490, EC 1.10.3.16). Catalysed by dihydrophenazinedicarboxylate synthase: U769_03770, U769_16130.
  (1R)-1,4,5,10-Tetrahydrophenazine-1-carboxylate => 5,10-Dihydrophenazine-1-carboxylate. (1R)-1,4,5,10-Tetrahydrophenazine-1-carboxylate + Oxygen <=> 5,10-Dihydrophenazine-1-carboxylate + Hydrogen peroxide (R11492, EC 1.10.3.16). Catalysed by dihydrophenazinedicarboxylate synthase: U769_03770, U769_16130.
  Phenazine-1-carboxylate => 1-Hydroxyphenazine. Phenazine-1-carboxylate + NADH + Oxygen + H+ <=> 1-Hydroxyphenazine + NAD+ + CO2 + H2O (R11578, EC 1.14.13.218). Catalysed by 5-methylphenazine-1-carboxylate 1-monooxygenase: U769_03765.

[Compounds on the reference map, across all species]
Anthranilate; Chorismate; Pyocyanine; Octanoyl-CoA; Anthraniloyl-CoA; 2-Heptyl-3-hydroxy-quinolone; Phenazine-1,6-dicarboxylic acid; 2-Amino-2-deoxyisochorismate; (5S,6S)-6-Amino-5-hydroxycyclohexa-1,3-diene-1-carboxylate; (1R,6S)-6-Amino-5-oxocyclohex-2-ene-1-carboxylate; 2-Heptyl-4(1H)-quinolone; 5,10-Dihydrophenazine-1-carboxylate; 9-(Dimethylallyl)-5,10-dihydrophenazine-1-carboxylate; 5-Methylphenazine-1-carboxylate; (1R,6R)-1,4,5,5a,6,9-Hexahydrophenazine-1,6-dicarboxylate; (1R,10aS)-1,4,10,10a-Tetrahydrophenazine-1,6-dicarboxylate; (5aS)-5,5a-Dihydrophenazine-1,6-dicarboxylate; (1R,10aS)-1,4,10,10a-Tetrahydrophenazine-1-carboxylate; (10aS)-10,10a-Dihydrophenazine-1-carboxylate; (1R)-1,4,5,10-Tetrahydrophenazine-1-carboxylate; Phenazine-1-carboxylate; (2-Aminobenzoyl)acetyl-CoA; (2-Aminobenzoyl)acetate; (1R,5aS,6R)-4a-Hydroxy-1,4,4a,5,5a,6,9,10a-octahydrophenazine-1,6-dicarboxylate; 5,10-Dihydrophenazine-1,6-dicarboxylate; 5,10-Dihydrophenazine; Phenazine; 1-Hydroxyphenazine; S-Anthraniloyl-L-cysteinyl-protein; S-Octanoyl-L-cysteinyl-protein; 1-(2-Aminophenyl)decane-1,3-dione

[Modules complete in this genome]
  Pyocyanine biosynthesis, chorismate => pyocyanine (M00835)
  PQS (Pseudomonas quinolone signal) biosynthesis, anthranilate (+ octanoyl-CoA) => HHQ => PQS (M01065)

[Related pathways]
  Phenylalanine, tyrosine and tryptophan biosynthesis
